One subsystem of SRR9220803.asm1 (Gibbons-Lab/2021_microbiome_course_data), a genome-scale metabolic model of an organism or community that the file does not name: 46 reactions and 23 genes.
The model file names no subsystems; reactions are grouped by the subsystem or pathway that their identifiers have in BiGG, VMH, KEGG or MetaCyc, so a group may be only a fragment of its pathway.

1. D-alanine-D-alanine ligase (reversible), EC 6.3.2.4
   2 D-Alanine + ATP <-> ADP + D-Alanyl-D-alanine + H+ + Phosphate  (cytosol)
   Genes: k141_27_27

2. UDP-N-acetylmuramoyl-L-alanyl-D-glutamyl-meso-2,6-diaminopimeloyl-D-alanyl-D-alanine synthetase, EC 6.3.2.10
   D-Alanyl-D-alanine + ATP + UDP-N-acetylmuramoyl-L-alanyl-D-gamma-glutamyl-meso-2,6-diaminopimelate -> ADP + H+ + Phosphate + UDP-N-acetylmuramoyl-L-alanyl-D-glutamyl-meso-2,6-diaminopimeloyl-D-alanyl-D-alanine  (cytosol)
   Genes: k141_14_83

3. Phospho-N-acetylmuramoyl-pentapeptide-transferase (meso-2,6-diaminopimelate), EC 2.7.8.13
   Undecaprenyl phosphate + UDP-N-acetylmuramoyl-L-alanyl-D-glutamyl-meso-2,6-diaminopimeloyl-D-alanyl-D-alanine -> Undecaprenyl-diphospho-N-acetylmuramoyl-L-alanyl-D-glutamyl-meso-2,6-diaminopimeloyl-D-alanyl-D-alanine + UMP  (cytosol)
   Genes: k141_14_82

4. UDP-N-acetylglucosamine-N-acetylmuramyl-(pentapeptide)pyrophosphoryl-undecaprenol N-acetylglucosamine transferase, EC 2.4.1.227
   UDP-N-acetyl-D-glucosamine + Undecaprenyl-diphospho-N-acetylmuramoyl-L-alanyl-D-glutamyl-meso-2,6-diaminopimeloyl-D-alanyl-D-alanine -> H+ + Undecaprenyl-diphospho-N-acetylmuramoyl-(N-acetylglucosamine)-L-ala-D-glu-meso-2,6-diaminopimeloyl-D-ala-D-ala + UDP  (cytosol)
   Genes: k141_14_79

5. Fatty-acid-CoA thioesterase (decanoate), EC 3.1.2.2
   Decanoyl-CoA (n-C10:0CoA) + H2O -> CoA + Decanoate (n-C10:0) + H+  (cytosol)
   Genes: k141_27_258

6. Fatty-acid-CoA thioesterase (octanoate)
   H2O + Octanoyl-CoA (n-C8:0CoA) -> CoA + H+ + Octanoate (n-C8:0)  (cytosol)
   Genes: k141_27_258

7. Acyl-[acyl-carrier-protein] synthetase  (n-C8:0), EC 6.2.1.
   Acyl carrier protein + ATP + Octanoate (n-C8:0) -> AMP + Octanoyl-ACP (n-C8:0ACP) + Diphosphate  (cytosol)
   Genes: k141_4_4

8. Fatty-acyl-ACP hydrolase, EC 3.1.2.21
   H2O + Octanoyl-ACP (n-C8:0ACP) -> Acyl carrier protein + H+ + Octanoate (n-C8:0)  (cytosol)

9. Acyl-[acyl-carrier-protein] synthetase  (n-C14:1), EC 6.2.1.20
   Acyl carrier protein + ATP + Tetradecenoate (n-C14:1) -> AMP + Diphosphate + Cis-tetradec-7-enoyl-[acyl-carrier protein] (n-C14:1)  (cytosol)
   Genes: k141_4_4

10. Fatty-acyl-ACP hydrolase, EC 3.1.2.14
   H2O + Cis-tetradec-7-enoyl-[acyl-carrier protein] (n-C14:1) -> Acyl carrier protein + H+ + Tetradecenoate (n-C14:1)  (cytosol)
   Genes: k141_27_95

11. Acyl-[acyl-carrier-protein] synthetase  (n-C16:1)
   Acyl carrier protein + ATP + Hexadecenoate (n-C16:1) -> AMP + Cis-hexadec-9-enoyl-[acyl-carrier protein] (n-C16:1) + Diphosphate  (cytosol)
   Genes: k141_4_4

12. Fatty-acyl-ACP hydrolase, EC 3.1.2.14
   H2O + Cis-hexadec-9-enoyl-[acyl-carrier protein] (n-C16:1) -> Acyl carrier protein + H+ + Hexadecenoate (n-C16:1)  (cytosol)
   Genes: k141_27_95

13. Acyl-[acyl-carrier-protein] synthetase  (n-C12:0), EC 6.2.1.
   Acyl carrier protein + ATP + Dodecanoate (n-C12:0) -> AMP + Dodecanoyl-ACP (n-C12:0ACP) + Diphosphate  (cytosol)
   Genes: k141_4_4

14. Fatty-acyl-ACP hydrolase, EC 3.1.2.21
   Dodecanoyl-ACP (n-C12:0ACP) + H2O -> Acyl carrier protein + Dodecanoate (n-C12:0) + H+  (cytosol)
   Genes: k141_27_95

15. Fatty-acid-CoA ligase (dodecanoate transport via vectoral Co-A coupling)
   ATP [cytosol] + CoA [cytosol] + Dodecanoate (n-C12:0) [periplasm] + H+ [periplasm] -> AMP [cytosol] + Dodecanoyl-CoA (n-C12:0CoA) [cytosol] + H+ [cytosol] + Diphosphate [cytosol]
   Genes: k141_15_183 or k141_15_244

16. Fatty-acid-CoA thioesterase (dodecanoate), EC 3.1.2.2
   Dodecanoyl-CoA (n-C12:0CoA) + H2O -> CoA + Dodecanoate (n-C12:0) + H+  (cytosol)
   Genes: k141_27_258

17. Fatty-acid-CoA ligase (tetradecanoate transport via vectoral Co-A coupling)
   ATP [cytosol] + CoA [cytosol] + H+ [periplasm] + Tetradecanoate (n-C14:0) [periplasm] -> AMP [cytosol] + H+ [cytosol] + Diphosphate [cytosol] + Tetradecanoyl-CoA (n-C14:0CoA) [cytosol]
   Genes: k141_15_183 or k141_15_244

18. Fatty-acid-CoA thioesterase (tetradecanoate), EC 3.1.2.2
   H2O + Tetradecanoyl-CoA (n-C14:0CoA) -> CoA + H+ + Tetradecanoate (n-C14:0)  (cytosol)
   Genes: k141_27_258

19. Fatty-acid-CoA ligase (tetradecenoate transport via vectoral Co-A coupling)
   ATP [cytosol] + CoA [cytosol] + H+ [periplasm] + Tetradecenoate (n-C14:1) [periplasm] -> AMP [cytosol] + H+ [cytosol] + Diphosphate [cytosol] + Tetradecenoyl-CoA (n-C14:1CoA) [cytosol]
   Genes: k141_15_183 or k141_15_244

20. Fatty-acid-CoA thioesterase (tetradecenoate)
   H2O + Tetradecenoyl-CoA (n-C14:1CoA) -> CoA + H+ + Tetradecenoate (n-C14:1)  (cytosol)
   Genes: k141_27_258

21. Fatty-acid-CoA ligase (hexadecanoate transport via vectoral Co-A coupling)
   ATP [cytosol] + CoA [cytosol] + H+ [periplasm] + Hexadecanoate (n-C16:0) [periplasm] -> AMP [cytosol] + H+ [cytosol] + Palmitoyl-CoA (n-C16:0CoA) [cytosol] + Diphosphate [cytosol]
   Genes: k141_15_183 or k141_15_244

22. Fatty-acid-CoA thioesterase (hexadecanoate), EC 3.1.2.2, 3.1.2.22
   H2O + Palmitoyl-CoA (n-C16:0CoA) -> CoA + H+ + Hexadecanoate (n-C16:0)  (cytosol)
   Genes: k141_27_258

23. Fatty-acid-CoA ligase (hexadecenoate transport via vectoral Co-A coupling)
   ATP [cytosol] + CoA [cytosol] + H+ [periplasm] + Hexadecenoate (n-C16:1) [periplasm] -> AMP [cytosol] + H+ [cytosol] + Hexadecenoyl-CoA (n-C16:1CoA) [cytosol] + Diphosphate [cytosol]
   Genes: k141_15_183 or k141_15_244

24. Fatty-acid-CoA thioesterase (hexadecenoate)
   H2O + Hexadecenoyl-CoA (n-C16:1CoA) -> CoA + H+ + Hexadecenoate (n-C16:1)  (cytosol)
   Genes: k141_27_258

25. Fatty-acid-CoA ligase (octadecanoate transport via vectoral Co-A coupling)
   ATP [cytosol] + CoA [cytosol] + H+ [periplasm] + Octadecanoate (n-C18:0) [periplasm] -> AMP [cytosol] + H+ [cytosol] + Diphosphate [cytosol] + Stearoyl-CoA (n-C18:0CoA) [cytosol]
   Genes: k141_15_183 or k141_15_244

26. Fatty-acid-CoA thioesterase (octadecanoate), EC 3.1.2.2
   H2O + Stearoyl-CoA (n-C18:0CoA) -> CoA + H+ + Octadecanoate (n-C18:0)  (cytosol)
   Genes: k141_27_258

27. Fatty-acid-CoA ligase (octadecenoate transport via vectoral Co-A coupling)
   ATP [cytosol] + CoA [cytosol] + H+ [periplasm] + Octadecenoate (n-C18:1) [periplasm] -> AMP [cytosol] + H+ [cytosol] + Octadecenoyl-CoA (n-C18:1CoA) [cytosol] + Diphosphate [cytosol]
   Genes: k141_15_183 or k141_15_244

28. Fatty-acid-CoA thioesterase (octadecenoate)
   H2O + Octadecenoyl-CoA (n-C18:1CoA) -> CoA + H+ + Octadecenoate (n-C18:1)  (cytosol)
   Genes: k141_27_258

29. Fatty-acid-CoA ligase (hexanoate transport via vectoral Co-A coupling)
   ATP [cytosol] + CoA [cytosol] + H+ [periplasm] + Hexanoate (n-C6:0) [periplasm] -> AMP [cytosol] + H+ [cytosol] + Hexanoyl-CoA (n-C6:0CoA) [cytosol] + Diphosphate [cytosol]
   Genes: k141_15_183 or k141_15_244

30. Fatty-acid-CoA thioesterase (hexanoate)
   H2O + Hexanoyl-CoA (n-C6:0CoA) -> CoA + H+ + Hexanoate (n-C6:0)  (cytosol)
   Genes: k141_27_258

31. Glucosamine-1-phosphate N-acetyltransferase, EC 2.3.1.157, 2.3.1.4
   Acetyl-CoA + D-Glucosamine 1-phosphate -> N-Acetyl-D-glucosamine 1-phosphate + CoA + H+  (cytosol)
   Genes: k141_15_177

32. UDP-N-acetylglucosamine diphosphorylase, EC 2.7.7.23
   N-Acetyl-D-glucosamine 1-phosphate + H+ + UTP -> Diphosphate + UDP-N-acetyl-D-glucosamine  (cytosol)
   Genes: k141_15_177

33. UDP-N-acetylglucosamine 1-carboxyvinyltransferase, EC 2.5.1.7
   Phosphoenolpyruvate + UDP-N-acetyl-D-glucosamine -> Phosphate + UDP-N-acetyl-3-O-(1-carboxyvinyl)-D-glucosamine  (cytosol)
   Genes: k141_27_24

34. UDP-N-acetylenolpyruvoylglucosamine reductase, EC 1.3.1.98
   H+ + NADPH + UDP-N-acetyl-3-O-(1-carboxyvinyl)-D-glucosamine -> NADP+ + UDP-N-acetylmuramate  (cytosol)
   Genes: k141_27_134

35. UDP-N-acetylmuramoyl-L-alanine synthetase, EC 6.3.2.8
   L-Alanine + ATP + UDP-N-acetylmuramate -> ADP + H+ + Phosphate + UDP-N-acetylmuramoyl-L-alanine  (cytosol)
   Genes: k141_14_78 or k141_19_58

36. UDP-N-acetylmuramoyl-L-alanyl-D-glutamate synthetase, EC 6.3.2.9
   ATP + D-Glutamate + UDP-N-acetylmuramoyl-L-alanine -> ADP + H+ + Phosphate + UDP-N-acetylmuramoyl-L-alanyl-D-glutamate  (cytosol)
   Genes: k141_14_81

37. UDP-N-acetylmuramoyl-L-alanyl-D-glutamyl-meso-2,6-diaminopimelate synthetase, EC 6.3.2.13
   Meso-2,6-Diaminoheptanedioate + ATP + UDP-N-acetylmuramoyl-L-alanyl-D-glutamate -> ADP + H+ + Phosphate + UDP-N-acetylmuramoyl-L-alanyl-D-gamma-glutamyl-meso-2,6-diaminopimelate  (cytosol)
   Genes: k141_14_63 or k141_14_81 or k141_14_83

38. UTP-glucose-1-phosphate uridylyltransferase (irreversible), EC 2.7.7.64, 2.7.7.9
   D-Glucose 1-phosphate + H+ + UTP -> Diphosphate + UDPglucose  (cytosol)
   Genes: k141_15_108

39. Glutamine-fructose-6-phosphate transaminase, EC 2.6.1.16
   D-Fructose 6-phosphate + L-Glutamine -> D-Glucosamine 6-phosphate + L-Glutamate  (cytosol)
   Genes: k141_3_7

40. Phosphoglucosamine mutase, EC 5.4.2.10
   D-Glucosamine 1-phosphate <-> D-Glucosamine 6-phosphate  (cytosol)
   Genes: k141_5_3

41. Glutamate racemase, EC 5.1.1.3
   D-Glutamate <-> L-Glutamate  (cytosol)
   Genes: k141_14_160

42. Myo-inositol 1-phosphatase, EC 3.1.3.25
   H2O + 1D-myo-Inositol 1-phosphate -> Myo-Inositol + Phosphate  (cytosol)
   Genes: k141_15_452

43. Undecaprenyl-diphosphatase
   H2O + Undecaprenyl diphosphate -> H+ + Phosphate + Undecaprenyl phosphate  (cytosol)
   Genes: k141_15_119

44. Undecaprenyl-diphosphatase (periplasm)
   H2O + Undecaprenyl diphosphate -> H+ + Phosphate + Undecaprenyl phosphate  (extracellular space)
   Genes: k141_15_119

45. GDP-mannose phyrophosphatase, EC 3.6.1.-, 3.6.1.21
   GDP-D-mannose + H2O -> GMP + 2 H+ + D-Mannose 1-phosphate  (cytosol)

46. Mannose-1-phosphate guanylyltransferase (GDP), EC 2.7.7.22
   GDP + H+ + D-Mannose 1-phosphate -> GDP-D-mannose + Phosphate  (cytosol)
   Genes: k141_15_252

Genes: k141_4_4, k141_27_27, k141_27_95, k141_27_258, k141_15_183, k141_15_244, k141_15_177, k141_15_108, k141_3_7, k141_14_160, k141_15_252, k141_15_452, k141_14_82, k141_5_3, k141_14_63, k141_14_81, k141_14_83, k141_27_24, k141_14_79, k141_14_78, k141_19_58, k141_27_134, k141_15_119

Subsystem: Cell Envelope Biosynthesis